AGORA2 Escherichia coli DEC2B: Benzoate degradation
Organism: Escherichia coli DEC2B
3 reactions and 2 genes.

1. 3-oxoadipyl-CoA thiolase (3OXCOAT), EC 2.3.1.174
   Coenzyme A + 3-Oxoadipyl-CoA → Acetyl-CoA + Succinyl-CoA  (cytosol)

2. 1,2-dihydrodihydroxybenzoate dehydrogenase (BZDIOLDH), EC 1.3.1.25
   cis-1,2-dihydroxycyclohexa-3,5-diene-1-carboxylate + Nicotinamide adenine dinucleotide → Catechol + Carbon dioxide + proton + Nicotinamide adenine dinucleotide - reduced  (cytosol)
   Genes: WP_000347657.1

3. benzoylformate carboxy-lyase (BZLFCL)
   Benzoylformate + proton ⇌ Benzaldehyde + Carbon dioxide  (cytosol)
   Genes: BC68_RS13940